# Metabolic pathways - Frederiksenia canicola (part 6 of 6)
KEGG pathway fcl01100
Organism: Frederiksenia canicola (Prokaryotes > Bacteria > other Gammaproteobacteria > Frederiksenia)
The steps and any description are KEGG's general ones. This genome's genes are matched to them by orthology.

## Further reactions
- Galactosylceramide <=> GM4. Galactosylceramide + N-Acetylneuraminate <=> GM4 + H2O (R04018, EC 3.2.1.18). Catalysed by sialidase-1: A4G17_07460, A4G17_07620.
- Reduced FMN <=> Prenylated FMNH2. Dimethylallyl phosphate + Reduced FMN <=> Prenylated FMNH2 + Orthophosphate (R11225, EC 2.5.1.129). Catalysed by flavin prenyltransferase: A4G17_08380.
- Molybdoenzyme molybdenum cofactor <=> Guanylyl molybdenum cofactor. Molybdoenzyme molybdenum cofactor + GTP <=> Guanylyl molybdenum cofactor + Diphosphate (R11581, EC 2.7.7.77). Catalysed by molybdopterin-guanine dinucleotide biosynthesis protein: A4G17_04470.
- 5-Oxoproline <=> L-Glutamate. ATP + 5-Oxoproline + 2 H2O <=> ADP + Orthophosphate + L-Glutamate (R00251, EC 3.5.2.9). Catalysed by 5-oxoprolinase (ATP-hydrolysing) subunit A: A4G17_00805; 5-oxoprolinase (ATP-hydrolysing) subunit B: A4G17_00795; 5-oxoprolinase (ATP-hydrolysing) subunit C: A4G17_00800.
- Propanoate <=> Propanoyl-CoA. ATP + Propanoate + CoA <=> AMP + Diphosphate + Propanoyl-CoA (R00925, EC 6.2.1.1). Catalysed by acetyl-CoA synthetase: A4G17_03360.
- Propanoate <=> Propanoyl phosphate. ATP + Propanoate <=> ADP + Propanoyl phosphate (R01353, EC 2.7.2.1). Catalysed by acetate kinase: A4G17_07055.
- D-Galactosamine 6-phosphate <=> D-Tagatose 6-phosphate. D-Galactosamine 6-phosphate + H2O <=> D-Tagatose 6-phosphate + Ammonia (R08365, EC 3.5.99.-). Catalysed by D-galactosamine 6-phosphate deaminase/isomerase: A4G17_06865.
- D-Tagatose 6-phosphate <=> D-Tagatose 1,6-bisphosphate. D-Tagatose 6-phosphate + ATP <=> D-Tagatose 1,6-bisphosphate + ADP (R03236, EC 2.7.1.11). Catalysed by 6-phosphofructokinase 1: A4G17_05055.
- D-Tagatose 1,6-bisphosphate <=> D-Glyceraldehyde 3-phosphate. D-Tagatose 1,6-bisphosphate <=> Glycerone phosphate + D-Glyceraldehyde 3-phosphate (R01069, EC 4.1.2.40). Catalysed by tagatose 1,6-diphosphate aldolase: A4G17_06910.
- D-Tagatose 6-phosphate <=> D-Tagatose 1,6-bisphosphate. CTP + D-Tagatose 6-phosphate <=> CDP + D-Tagatose 1,6-bisphosphate (R03237, EC 2.7.1.11). Catalysed by 6-phosphofructokinase 1: A4G17_05055.
- D-Tagatose 6-phosphate <=> D-Tagatose 1,6-bisphosphate. UTP + D-Tagatose 6-phosphate <=> UDP + D-Tagatose 1,6-bisphosphate (R03238, EC 2.7.1.11). Catalysed by 6-phosphofructokinase 1: A4G17_05055.
- D-Tagatose 6-phosphate <=> D-Tagatose 1,6-bisphosphate. ITP + D-Tagatose 6-phosphate <=> IDP + D-Tagatose 1,6-bisphosphate (R03239, EC 2.7.1.11). Catalysed by 6-phosphofructokinase 1: A4G17_05055.
- myo-Inositol 4-phosphate <=> myo-Inositol. myo-Inositol 4-phosphate + H2O <=> myo-Inositol + Orthophosphate (R01186, EC 3.1.3.25). Catalysed by myo-inositol-1(or 4)-monophosphatase: A4G17_06095.
- 3,4-Dihydroxymandelaldehyde <=> 3,4-Dihydroxyphenylethyleneglycol. 3,4-Dihydroxyphenylethyleneglycol + NAD+ <=> 3,4-Dihydroxymandelaldehyde + NADH + H+ (R04880, EC 1.1.1.1). Catalysed by acetaldehyde dehydrogenase / alcohol dehydrogenase: A4G17_05945.
- L-Glutamate 5-semialdehyde <=> L-Glutamate. L-Glutamate 5-semialdehyde + NAD+ + H2O <=> L-Glutamate + NADH + H+ (R00245, EC 1.2.1.88). Catalysed by RHH-type transcriptional regulator, proline utilization regulon repressor / proline dehydrogenase / delta 1-pyrroline-5-carboxylate dehydrogenase: A4G17_03605.
- 3'-Phosphoadenylyl sulfate <=> Adenylyl sulfate. 3'-Phosphoadenylyl sulfate + H2O <=> Adenylyl sulfate + Orthophosphate (R00508, EC 3.1.3.7). Catalysed by 3'(2'), 5'-bisphosphate nucleotidase: A4G17_05190.
- UDP-L-arabinose <=> UDP-L-arabinofuranose (R09009, EC 5.4.99.9). Catalysed by UDP-galactopyranose mutase: A4G17_00730.
- Raffinose <=> Melibiose. Raffinose + H2O <=> Melibiose + D-Fructose (R02410, EC 3.2.1.26). Catalysed by beta-fructofuranosidase: A4G17_01065.
- Stachyose <=> D-Gal alpha 1->6D-Gal alpha 1->6D-Glucose. Stachyose + H2O <=> D-Gal alpha 1->6D-Gal alpha 1->6D-Glucose + D-Fructose (R03635, EC 3.2.1.26). Catalysed by beta-fructofuranosidase: A4G17_01065.
- sn-Glycerol 3-phosphate <=> Glycerone phosphate. sn-Glycerol 3-phosphate + NAD+ <=> Glycerone phosphate + NADH + H+ (R00842, EC 1.1.1.94). Catalysed by glycerol-3-phosphate dehydrogenase (NAD(P)+): A4G17_04190.
- sn-Glycerol 3-phosphate <=> Glycerone phosphate. sn-Glycerol 3-phosphate + NADP+ <=> Glycerone phosphate + NADPH + H+ (R00844, EC 1.1.1.94). Catalysed by glycerol-3-phosphate dehydrogenase (NAD(P)+): A4G17_04190.
- sn-Glycerol 3-phosphate <=> Glycerone phosphate. sn-Glycerol 3-phosphate + FAD <=> Glycerone phosphate + FADH2 (R00848, EC 1.1.5.3). Catalysed by glycerol-3-phosphate dehydrogenase: A4G17_02155; glycerol-3-phosphate dehydrogenase subunit B: A4G17_02160; glycerol-3-phosphate dehydrogenase subunit C: A4G17_02165.
- sn-Glycerol 3-phosphate <=> 1-Acyl-sn-glycerol 3-phosphate. Acyl phosphate + sn-Glycerol 3-phosphate <=> 1-Acyl-sn-glycerol 3-phosphate + Orthophosphate (R12241, EC 2.3.1.275). Catalysed by acyl phosphate:glycerol-3-phosphate acyltransferase: A4G17_03970.
- 1-Organyl-2-lyso-sn-glycero-3-phosphocholine <=> 1-Radyl-2-acyl-sn-glycero-3-phosphocholine. 1-Radyl-2-acyl-sn-glycero-3-phosphocholine + H2O <=> 1-Organyl-2-lyso-sn-glycero-3-phosphocholine + Carboxylate (R07387, EC 3.1.1.4). Catalysed by phospholipase A1/A2: A4G17_07120.
- 1,2-Diacyl-sn-glycerol <=> Phosphatidate. ATP + 1,2-Diacyl-sn-glycerol <=> ADP + Phosphatidate (R02240, EC 2.7.1.107). Catalysed by diacylglycerol kinase (ATP): A4G17_07970.
- N-Acetyl-D-glucosamine 6-phosphate <=> D-Glucosamine 6-phosphate. N-Acetyl-D-glucosamine 6-phosphate + H2O <=> D-Glucosamine 6-phosphate + Acetate (R02059, EC 3.5.1.25). Catalysed by N-acetylglucosamine-6-phosphate deacetylase: A4G17_01235.
- N-Acetyl-D-glucosamine 6-phosphate <=> N-Acetyl-D-mannosamine 6-phosphate (R02087, EC 5.1.3.9). Catalysed by N-acylglucosamine-6-phosphate 2-epimerase: A4G17_04735.
- N-Acetyl-D-glucosamine 6-phosphate <=> N-Acetylmuramic acid 6-phosphate. (R)-Lactate + N-Acetyl-D-glucosamine 6-phosphate <=> N-Acetylmuramic acid 6-phosphate + H2O (R08555, EC 4.2.1.126). Catalysed by N-acetylmuramic acid 6-phosphate etherase: A4G17_06845.
- CDP-diacylglycerol <=> Phosphatidylglycerophosphate. CDP-diacylglycerol + sn-Glycerol 3-phosphate <=> CMP + Phosphatidylglycerophosphate (R01801, EC 2.7.8.5). Catalysed by CDP-diacylglycerol---glycerol-3-phosphate 3-phosphatidyltransferase: A4G17_05295, A4G17_06320.
- Phosphatidylglycerophosphate <=> Phosphatidylglycerol. Phosphatidylglycerophosphate + H2O <=> Phosphatidylglycerol + Orthophosphate (R02029, EC 3.1.3.27). Catalysed by phosphatidylglycerophosphatase A: A4G17_09860; phosphatidylglycerophosphatase B: A4G17_06695.
- Cardiolipin <=> Phosphatidylglycerol. 2 Phosphatidylglycerol <=> Cardiolipin + Glycerol (R07390, EC 2.7.8.-). Catalysed by cardiolipin synthase A/B: A4G17_04440.
- D-Glucose 6-phosphate <=> D-Fructose 6-phosphate (R00771, EC 5.3.1.9). Catalysed by glucose-6-phosphate isomerase: A4G17_05050.
- Cys-Gly <=> Glycine + L-Cysteine. Cys-Gly + H2O <=> L-Cysteine + Glycine (R00899, EC 3.4.11.1, 3.4.11.2, 3.4.11.23, 3.4.13.-). Catalysed by leucyl aminopeptidase: A4G17_09740; aminopeptidase N: A4G17_04095; dipeptidase D: A4G17_09160; PepB aminopeptidase: A4G17_09895.
- Glutathione <=> R-S-Glutathione. RX + Glutathione <=> Halide + R-S-Glutathione (R03522, EC 2.5.1.18). Catalysed by glutathione S-transferase: A4G17_00545, A4G17_01755, A4G17_01820.
- R-S-Cysteinylglycine <=> S-Substituted L-cysteine. R-S-Cysteinylglycine + H2O <=> S-Substituted L-cysteine + Glycine (R04951, EC 3.4.11.1, 3.4.11.2, 3.4.11.23, 3.4.13.-). Catalysed by leucyl aminopeptidase: A4G17_09740; aminopeptidase N: A4G17_04095; dipeptidase D: A4G17_09160; PepB aminopeptidase: A4G17_09895.
- Glutathione disulfide <=> Glutathione. 2 Glutathione + NADP+ <=> Glutathione disulfide + NADPH + H+ (R00115, EC 1.8.1.7). Catalysed by glutathione reductase (NADPH): A4G17_05365.
- Glutathione disulfide <=> Glutathione. 2 Glutathione + ROOH <=> Glutathione disulfide + H2O + ROH (R12578, EC 1.11.1.27). Catalysed by glutathione-dependent peroxiredoxin: A4G17_06430.
- Tetrathionate <=> Thiosulfate. Tetrathionate + 2 e- <=> 2 Thiosulfate (R10150). Catalysed by tetrathionate reductase subunit A: A4G17_08665; tetrathionate reductase subunit B: A4G17_08675; tetrathionate reductase subunit C: A4G17_08670.
- L-Fucose <=> L-Fuculose (R03163, EC 5.3.1.25, 5.3.1.3). Catalysed by L-fucose/D-arabinose isomerase: A4G17_02250.
- L-Fuculose <=> L-Fuculose 1-phosphate. ATP + L-Fuculose <=> ADP + L-Fuculose 1-phosphate (R03241, EC 2.7.1.51). Catalysed by L-fuculokinase: A4G17_02245.
- L-Fuculose 1-phosphate <=> Glycerone phosphate. L-Fuculose 1-phosphate <=> Glycerone phosphate + (S)-Lactaldehyde (R02262, EC 4.1.2.17). Catalysed by L-fuculose-phosphate aldolase: A4G17_02235.
- L-Asparagine <=> L-Aspartate. ATP + L-Aspartate + Ammonia <=> AMP + Diphosphate + L-Asparagine (R00483, EC 6.3.1.1). Catalysed by aspartate--ammonia ligase: A4G17_03120.
- L-Asparagine <=> L-Aspartate. L-Asparagine + H2O <=> L-Aspartate + Ammonia (R00485, EC 3.5.1.1). Catalysed by L-asparaginase: A4G17_08145.
- ITP <=> IMP. ITP + H2O <=> IMP + Diphosphate (R00720, EC 3.6.1.66). Catalysed by XTP/dITP diphosphohydrolase: A4G17_06560; nucleoside triphosphate diphosphatase: A4G17_08160.
- ITP <=> IDP. ATP + IDP <=> ADP + ITP (R00722, EC 2.7.4.6). Catalysed by nucleoside-diphosphate kinase: A4G17_00440.
- Ethanol <=> Acetaldehyde. Ethanol + NADP+ <=> Acetaldehyde + NADPH + H+ (R00746, EC 1.1.1.2). Catalysed by alcohol/geraniol dehydrogenase (NADP+): A4G17_07900.
- Ethanol <=> Acetaldehyde. Ethanol + NAD+ <=> Acetaldehyde + NADH + H+ (R00754, EC 1.1.1.1). Catalysed by acetaldehyde dehydrogenase / alcohol dehydrogenase: A4G17_05945.
- D-Ribose <=> D-Ribose 5-phosphate. ATP + D-Ribose <=> ADP + D-Ribose 5-phosphate (R01051, EC 2.7.1.15). Catalysed by ribokinase: A4G17_02370.
- ADP-ribose <=> D-Ribose 5-phosphate. ADP-ribose + H2O <=> AMP + D-Ribose 5-phosphate (R01054, EC 3.6.1.13, 3.6.1.-). Catalysed by ADP-ribose diphosphatase: nudF (A4G17_02665); ADP compounds hydrolase: A4G17_05180.
- Butanal <=> Butanoyl-CoA. Butanal + CoA + NAD+ <=> Butanoyl-CoA + NADH + H+ (R01172, EC 1.2.1.10). Catalysed by acetaldehyde dehydrogenase / alcohol dehydrogenase: A4G17_05945.
- Acyl-[acyl-carrier protein] <=> trans-2,3-Dehydroacyl-[acyl-carrier protein]. Acyl-[acyl-carrier protein] + NADP+ <=> trans-2,3-Dehydroacyl-[acyl-carrier protein] + NADPH + H+ (R01404, EC 1.3.1.10). Catalysed by enoyl-[acyl-carrier protein] reductase I: A4G17_07725.
- Deoxycytidine <=> dCMP. dCMP + H2O <=> Deoxycytidine + Orthophosphate (R01664, EC 3.1.3.5, 3.1.3.-). Catalysed by 5'/3'-nucleotidase: A4G17_02695; pyrimidine 5'-nucleotidase: A4G17_05570; 5'-nucleotidase / UDP-sugar diphosphatase: ushA.
- Butanoic acid <=> Butanoyl-CoA. Butanoyl-CoA + Acetate <=> Butanoic acid + Acetyl-CoA (R01179, EC 2.8.3.8). Catalysed by acetate CoA/acetoacetate CoA-transferase alpha subunit: A4G17_03040; acetate CoA/acetoacetate CoA-transferase beta subunit: A4G17_03045.
- (R)-S-Lactoylglutathione <=> (R)-Lactate. (R)-S-Lactoylglutathione + H2O <=> Glutathione + (R)-Lactate (R01736, EC 3.1.2.6). Catalysed by hydroxyacylglutathione hydrolase: A4G17_06705, A4G17_09530.
- O-Acetyl-L-homoserine <=> L-Homoserine. Acetyl-CoA + L-Homoserine <=> CoA + O-Acetyl-L-homoserine (R01776, EC 2.3.1.31). Catalysed by homoserine O-acetyltransferase/O-succinyltransferase: A4G17_06535.
- O-Acetyl-L-homoserine <=> L-Homocysteine. O-Acetyl-L-homoserine + Thiosulfate + Thioredoxin + H+ <=> L-Homocysteine + Sulfite + Thioredoxin disulfide + Acetate (R02026). Catalysed by cystathionine gamma-synthase: A4G17_07155.
- (S)-Lactaldehyde <=> (S)-Lactate. (S)-Lactaldehyde + NAD+ + H2O <=> (S)-Lactate + NADH + H+ (R01446, EC 1.2.1.22). Catalysed by lactaldehyde dehydrogenase / glycolaldehyde dehydrogenase: A4G17_02210.
- Arachidonate <=> Phosphatidylcholine. Phosphatidylcholine + H2O <=> 1-Acyl-sn-glycero-3-phosphocholine + Arachidonate (R01317, EC 3.1.1.4). Catalysed by phospholipase A1/A2: A4G17_07120.
- Nicotinamide-beta-riboside <=> Nicotinamide. Nicotinamide-beta-riboside + Orthophosphate <=> Nicotinamide + alpha-D-Ribose 1-phosphate (R02294, EC 2.4.2.1). Catalysed by purine-nucleoside phosphorylase: A4G17_04720.
- Nicotinamide-beta-riboside <=> Nicotinamide D-ribonucleotide. Nicotinamide D-ribonucleotide + H2O <=> Nicotinamide-beta-riboside + Orthophosphate (R02323, EC 3.1.3.5). Catalysed by 5'/3'-nucleotidase: A4G17_02695; 5'-nucleotidase / UDP-sugar diphosphatase: ushA.
- Nicotinamide D-ribonucleotide <=> NAD+. NAD+ + H2O <=> AMP + Nicotinamide D-ribonucleotide (R00103, EC 3.6.1.9). Catalysed by nucleoside triphosphate diphosphatase: A4G17_08160.
- Nicotinamide D-ribonucleotide <=> NAD+. ATP + Nicotinamide D-ribonucleotide <=> Diphosphate + NAD+ (R00137, EC 2.7.7.1). Catalysed by HTH-type transcriptional regulator, transcriptional repressor of NAD biosynthesis genes: A4G17_04020.
- Nicotinamide D-ribonucleotide <=> Nicotinamide. Nicotinamide D-ribonucleotide + Diphosphate <=> Nicotinamide + 5-Phospho-alpha-D-ribose 1-diphosphate (R01271, EC 2.4.2.12). Catalysed by nicotinamide phosphoribosyltransferase: A4G17_09215.
- Nicotinamide-beta-riboside <=> Nicotinamide D-ribonucleotide. ATP + Nicotinamide-beta-riboside <=> ADP + Nicotinamide D-ribonucleotide (R02324, EC 2.7.1.22). Catalysed by HTH-type transcriptional regulator, transcriptional repressor of NAD biosynthesis genes: A4G17_04020.
- Deoxycytidine <=> Deoxyuridine. Deoxycytidine + H2O <=> Deoxyuridine + Ammonia (R02485, EC 3.5.4.5). Catalysed by cytidine deaminase: A4G17_03955.
- Deoxyuridine <=> dUMP. ATP + Deoxyuridine <=> ADP + dUMP (R02099, EC 2.7.1.21). Catalysed by thymidine kinase: A4G17_07925.
- Deoxyuridine <=> dUMP. dUMP + H2O <=> Deoxyuridine + Orthophosphate (R02102, EC 3.1.3.5, 3.1.3.-). Catalysed by 5'/3'-nucleotidase: A4G17_02695; pyrimidine 5'-nucleotidase: A4G17_05570; 5'-nucleotidase / UDP-sugar diphosphatase: ushA.
- Deoxyuridine <=> Uracil. Deoxyuridine + Orthophosphate <=> Uracil + 2-Deoxy-D-ribose 1-phosphate (R02484, EC 2.4.2.3, 2.4.2.1). Catalysed by uridine phosphorylase: A4G17_03130; purine-nucleoside phosphorylase: A4G17_04720.
- (R)-S-Lactoylglutathione <=> Methylglyoxal. (R)-S-Lactoylglutathione <=> Glutathione + Methylglyoxal (R02530, EC 4.4.1.5). Catalysed by lactoylglutathione lyase: A4G17_05895.
- beta-D-Fructose 6-phosphate <=> alpha-D-Glucose 6-phosphate. alpha-D-Glucose 6-phosphate <=> beta-D-Fructose 6-phosphate (R02740, EC 5.3.1.9). Catalysed by glucose-6-phosphate isomerase: A4G17_05050.
- 2-Deoxy-D-ribose 5-phosphate <=> D-Glyceraldehyde 3-phosphate. 2-Deoxy-D-ribose 5-phosphate <=> D-Glyceraldehyde 3-phosphate + Acetaldehyde (R01066, EC 4.1.2.4). Catalysed by deoxyribose-phosphate aldolase: A4G17_04725.
- 2-Deoxy-D-ribose 5-phosphate <=> Deoxyribose. 2-Deoxy-D-ribose 5-phosphate + ADP <=> Deoxyribose + ATP (R02750, EC 2.7.1.15). Catalysed by ribokinase: A4G17_02370.
- 3-Oxoacyl-[acyl-carrier protein] <=> (3R)-3-Hydroxyacyl-[acyl-carrier protein]. (3R)-3-Hydroxyacyl-[acyl-carrier protein] + NADP+ <=> 3-Oxoacyl-[acyl-carrier protein] + NADPH + H+ (R02767, EC 1.1.1.100). Catalysed by 3-oxoacyl-[acyl-carrier protein] reductase: fabG.
- (3R)-3-Hydroxyacyl-[acyl-carrier protein] <=> trans-2,3-Dehydroacyl-[acyl-carrier protein]. (3R)-3-Hydroxyacyl-[acyl-carrier protein] <=> trans-2,3-Dehydroacyl-[acyl-carrier protein] + H2O (R10208, EC 4.2.1.59). Catalysed by 3-hydroxyacyl-[acyl-carrier protein] dehydratase / trans-2-decenoyl-[acyl-carrier protein] isomerase: A4G17_03315; 3-hydroxyacyl-[acyl-carrier-protein] dehydratase: A4G17_06740.
- UDP-N-acetylmuramoyl-L-alanine <=> UDP-N-acetylmuramoyl-L-alanyl-D-glutamate. ATP + UDP-N-acetylmuramoyl-L-alanine + D-Glutamate <=> ADP + Orthophosphate + UDP-N-acetylmuramoyl-L-alanyl-D-glutamate (R02783, EC 6.3.2.9). Catalysed by UDP-N-acetylmuramoylalanine--D-glutamate ligase: murD (A4G17_00375).
- UDP-N-acetylmuramoyl-L-alanyl-gamma-D-glutamyl-L-lysine <=> UDPMurNAc(oyl-L-Ala-D-gamma-Glu-L-Lys-D-Ala-D-Ala). ATP + UDP-N-acetylmuramoyl-L-alanyl-gamma-D-glutamyl-L-lysine + D-Alanyl-D-alanine <=> ADP + Orthophosphate + UDPMurNAc(oyl-L-Ala-D-gamma-Glu-L-Lys-D-Ala-D-Ala) (R04573, EC 6.3.2.10). Catalysed by UDP-N-acetylmuramoyl-tripeptide--D-alanyl-D-alanine ligase: murF.
- UDPMurNAc(oyl-L-Ala-D-gamma-Glu-L-Lys-D-Ala-D-Ala) <=> MurAc(oyl-L-Ala-D-gamma-Glu-L-Lys-D-Ala-D-Ala)-diphospho-undecaprenol. UDPMurNAc(oyl-L-Ala-D-gamma-Glu-L-Lys-D-Ala-D-Ala) + di-trans,poly-cis-Undecaprenyl phosphate <=> UMP + MurAc(oyl-L-Ala-D-gamma-Glu-L-Lys-D-Ala-D-Ala)-diphospho-undecaprenol (R05629, EC 2.7.8.13). Catalysed by phospho-N-acetylmuramoyl-pentapeptide-transferase: A4G17_00380.
- MurAc(oyl-L-Ala-D-gamma-Glu-L-Lys-D-Ala-D-Ala)-diphospho-undecaprenol <=> Undecaprenyl-diphospho-N-acetylmuramoyl-(N-acetylglucosamine)-L-alanyl-gamma-D-glutamyl-L-lysyl-D-alanyl-D-alanine. MurAc(oyl-L-Ala-D-gamma-Glu-L-Lys-D-Ala-D-Ala)-diphospho-undecaprenol + UDP-N-acetyl-alpha-D-glucosamine <=> Undecaprenyl-diphospho-N-acetylmuramoyl-(N-acetylglucosamine)-L-alanyl-gamma-D-glutamyl-L-lysyl-D-alanyl-D-alanine + UDP (R05662, EC 2.4.1.227). Catalysed by UDP-N-acetylglucosamine--N-acetylmuramyl-(pentapeptide) pyrophosphoryl-undecaprenol N-acetylglucosamine transferase: A4G17_00365.
- XTP <=> Xanthosine 5'-phosphate. XTP + H2O <=> Xanthosine 5'-phosphate + Diphosphate (R02720, EC 3.6.1.66). Catalysed by XTP/dITP diphosphohydrolase: A4G17_06560.
- Pantetheine <=> Pantetheine 4'-phosphate. ATP + Pantetheine <=> ADP + Pantetheine 4'-phosphate (R02971, EC 2.7.1.33). Catalysed by type I pantothenate kinase: A4G17_03790.
- UDP-N-acetylmuramoyl-L-alanine <=> UDP-N-acetylmuramate. ATP + UDP-N-acetylmuramate + L-Alanine <=> ADP + Orthophosphate + UDP-N-acetylmuramoyl-L-alanine (R03193, EC 6.3.2.8). Catalysed by UDP-N-acetylmuramate--alanine ligase: A4G17_00360.
- O-Acetyl-L-homoserine <=> L-Cystathionine. O-Acetyl-L-homoserine + L-Cysteine <=> L-Cystathionine + Acetate (R03217, EC 2.5.1.48). Catalysed by cystathionine gamma-synthase: A4G17_07155.
- 3-Hydroxyphenylacetate <=> 3,4-Dihydroxyphenylacetate. 3-Hydroxyphenylacetate + Oxygen + NADH + H+ <=> 3,4-Dihydroxyphenylacetate + NAD+ + H2O (R03299, EC 1.14.14.9). Catalysed by flavin reductase (NADH): A4G17_04940.
- 2',3'-Cyclic AMP <=> 3'-AMP. 2',3'-Cyclic AMP + H2O <=> 3'-AMP (R03537, EC 3.1.4.16). Catalysed by 2',3'-cyclic-nucleotide 2'-phosphodiesterase / 3'-nucleotidase: A4G17_06425.
- 3'-AMP <=> Adenosine. 3'-AMP + H2O <=> Adenosine + Orthophosphate (R01562, EC 3.1.3.6). Catalysed by 2',3'-cyclic-nucleotide 2'-phosphodiesterase / 3'-nucleotidase: A4G17_06425; 5'/3'-nucleotidase: A4G17_02695.
- 2',3'-Cyclic UMP <=> 3'-UMP. 2',3'-Cyclic UMP + H2O <=> 3'-UMP (R03538, EC 3.1.4.16). Catalysed by 2',3'-cyclic-nucleotide 2'-phosphodiesterase / 3'-nucleotidase: A4G17_06425.
- 3'-UMP <=> Uridine. 3'-UMP + H2O <=> Uridine + Orthophosphate (R01877, EC 3.1.3.6). Catalysed by 2',3'-cyclic-nucleotide 2'-phosphodiesterase / 3'-nucleotidase: A4G17_06425; 5'/3'-nucleotidase: A4G17_02695.
- Carbamate <=> Carbamoyl phosphate. ATP + Carbamate <=> ADP + Carbamoyl phosphate (R01395, EC 6.3.5.5). Catalysed by carbamoyl-phosphate synthase large subunit: A4G17_04310; carbamoyl-phosphate synthase small subunit: A4G17_04325.
- Hydrogen selenide <=> Selenophosphoric acid. ATP + Hydrogen selenide + H2O <=> AMP + Selenophosphoric acid + Orthophosphate (R03595, EC 2.7.9.3). Catalysed by selenide, water dikinase: A4G17_05670.
- Selenophosphoric acid <=> L-Selenocysteinyl-tRNA(Sec). L-Seryl-tRNA(Sec) + Selenophosphoric acid <=> L-Selenocysteinyl-tRNA(Sec) + Orthophosphate (R08219, EC 2.9.1.1). Catalysed by L-seryl-tRNA(Ser) seleniumtransferase: A4G17_02135.
- Linoleate <=> Phosphatidylcholine. Phosphatidylcholine + H2O <=> 1-Acyl-sn-glycero-3-phosphocholine + Linoleate (R07064, EC 3.1.1.4). Catalysed by phospholipase A1/A2: A4G17_07120.
- Glutaminyl-tRNA <=> L-Glutamine. ATP + L-Glutamine + tRNA(Gln) <=> AMP + Diphosphate + Glutaminyl-tRNA (R03652, EC 6.1.1.18). Catalysed by glutaminyl-tRNA synthetase: A4G17_08360.
- 2',3'-Cyclic CMP <=> 3'-CMP. 2',3'-Cyclic CMP + H2O <=> 3'-CMP (R03929, EC 3.1.4.16). Catalysed by 2',3'-cyclic-nucleotide 2'-phosphodiesterase / 3'-nucleotidase: A4G17_06425.
- 3'-CMP <=> Cytidine. 3'-CMP + H2O <=> Cytidine + Orthophosphate (R02370, EC 3.1.3.6). Catalysed by 2',3'-cyclic-nucleotide 2'-phosphodiesterase / 3'-nucleotidase: A4G17_06425; 5'/3'-nucleotidase: A4G17_02695.
- 3-Hydroxyisovaleryl-CoA <=> 3-Methylcrotonyl-CoA. 3-Hydroxyisovaleryl-CoA <=> 3-Methylcrotonyl-CoA + H2O (R04137, EC 4.2.1.17). Catalysed by 3-hydroxyacyl-CoA dehydrogenase / enoyl-CoA hydratase / 3-hydroxybutyryl-CoA epimerase: A4G17_05655.
- (2S,3S)-3-Hydroxy-2-methylbutanoyl-CoA <=> 2-Methylacetoacetyl-CoA. (2S,3S)-3-Hydroxy-2-methylbutanoyl-CoA + NAD+ <=> 2-Methylacetoacetyl-CoA + NADH + H+ (R04203, EC 1.1.1.35). Catalysed by 3-hydroxyacyl-CoA dehydrogenase / enoyl-CoA hydratase / 3-hydroxybutyryl-CoA epimerase: A4G17_05655.
- (2S,3S)-3-Hydroxy-2-methylbutanoyl-CoA <=> 2-Methylbut-2-enoyl-CoA. (2S,3S)-3-Hydroxy-2-methylbutanoyl-CoA <=> 2-Methylbut-2-enoyl-CoA + H2O (R04204, EC 4.2.1.17). Catalysed by 3-hydroxyacyl-CoA dehydrogenase / enoyl-CoA hydratase / 3-hydroxybutyryl-CoA epimerase: A4G17_05655.
- GM3 <=> Lactosylceramide. Lactosylceramide + N-Acetylneuraminate <=> GM3 + H2O (R03491, EC 3.2.1.18). Catalysed by sialidase-1: A4G17_07460, A4G17_07620.
- L-Selenocysteine <=> L-Selenocystathionine. O-Phosphorylhomoserine + L-Selenocysteine <=> L-Selenocystathionine + Orthophosphate (R04944, EC 2.5.1.48). Catalysed by cystathionine gamma-synthase: A4G17_07155.
- L-Selenocystathionine <=> Selenohomocysteine. L-Selenocystathionine + H2O <=> Selenohomocysteine + Ammonia + Pyruvate (R04941, EC 4.4.1.13). Catalysed by cysteine-S-conjugate beta-lyase: A4G17_05685.
- Selenohomocysteine <=> L-Selenomethionine. Selenohomocysteine + 5-Methyltetrahydropteroyltri-L-glutamate <=> L-Selenomethionine + Tetrahydropteroyltri-L-glutamate (R09365, EC 2.1.1.13, 2.1.1.14). Catalysed by 5-methyltetrahydrofolate--homocysteine methyltransferase: A4G17_07815; 5-methyltetrahydropteroyltriglutamate--homocysteine methyltransferase: A4G17_09785.
- L-Selenomethionine <=> Selenomethionyl-tRNA(Met). ATP + L-Selenomethionine + tRNA(Met) <=> AMP + Diphosphate + Selenomethionyl-tRNA(Met) (R04773, EC 6.1.1.10). Catalysed by methionyl-tRNA synthetase: metG (A4G17_00435).
- L-Selenocysteine <=> L-Selenocystathionine. O-Succinyl-L-homoserine + L-Selenocysteine <=> L-Selenocystathionine + Succinate (R04946, EC 2.5.1.48). Catalysed by cystathionine gamma-synthase: A4G17_07155.
- 2',3'-Cyclic GMP <=> Guanosine 3'-phosphate. 2',3'-Cyclic GMP + H2O <=> Guanosine 3'-phosphate (R05135, EC 3.1.4.16). Catalysed by 2',3'-cyclic-nucleotide 2'-phosphodiesterase / 3'-nucleotidase: A4G17_06425.
- Guanosine 3'-phosphate <=> Guanosine. Guanosine 3'-phosphate + H2O <=> Guanosine + Orthophosphate (R02148, EC 3.1.3.6). Catalysed by 2',3'-cyclic-nucleotide 2'-phosphodiesterase / 3'-nucleotidase: A4G17_06425; 5'/3'-nucleotidase: A4G17_02695.
- trans-3-Chloroallyl aldehyde <=> trans-3-Chloro-2-propene-1-ol. trans-3-Chloro-2-propene-1-ol + NAD+ <=> trans-3-Chloroallyl aldehyde + NADH + H+ (R05233, EC 1.1.1.1). Catalysed by acetaldehyde dehydrogenase / alcohol dehydrogenase: A4G17_05945.
- cis-3-Chloroallyl aldehyde <=> cis-3-Chloro-2-propene-1-ol. cis-3-Chloro-2-propene-1-ol + NAD+ <=> cis-3-Chloroallyl aldehyde + NADH + H+ (R05234, EC 1.1.1.1). Catalysed by acetaldehyde dehydrogenase / alcohol dehydrogenase: A4G17_05945.
- 1-(1-Alkenyl)-sn-glycero-3-phosphoethanolamine <=> O-1-Alk-1-enyl-2-acyl-sn-glycero-3-phosphoethanolamine. O-1-Alk-1-enyl-2-acyl-sn-glycero-3-phosphoethanolamine + H2O <=> 1-(1-Alkenyl)-sn-glycero-3-phosphoethanolamine + Carboxylate (R07379, EC 3.1.1.4). Catalysed by phospholipase A1/A2: A4G17_07120.
- FADH2 <=> FAD. FADH2 + NAD+ <=> FAD + NADH + H+ (R09748, EC 1.5.1.36). Catalysed by flavin reductase (NADH): A4G17_04940.
- Reduced riboflavin <=> Riboflavin. Reduced riboflavin + NAD+ <=> Riboflavin + NADH + H+ (R09750, EC 1.5.1.36). Catalysed by flavin reductase (NADH): A4G17_04940.
- scyllo-Inositol <=> 2,4,6/3,5-Pentahydroxycyclohexanone. scyllo-Inositol + NADP+ <=> 2,4,6/3,5-Pentahydroxycyclohexanone + NADPH + H+ (R09954, EC 1.1.1.-). Catalysed by scyllo-inositol 2-dehydrogenase (NADP+): A4G17_07145.
- L-Allothreonine <=> L-2-Amino-3-oxobutanoic acid. L-Allothreonine + NADP+ <=> L-2-Amino-3-oxobutanoic acid + NADPH + H+ (R10851, EC 1.1.1.381). Catalysed by 3-hydroxy acid dehydrogenase / malonic semialdehyde reductase: A4G17_06575.
- (S)-2-Aminobutanoate <=> 2-Oxobutanoate. (S)-2-Aminobutanoate + 2-Oxoglutarate <=> 2-Oxobutanoate + L-Glutamate (R10991, EC 2.6.1.42). Catalysed by branched-chain amino acid aminotransferase: A4G17_05555.
- H. pylori KDO2-lipid IVA <=> Stearoyl-KDO2-lipid IVA. Octadecanoyl-[acyl-carrier protein] + H. pylori KDO2-lipid IVA <=> Stearoyl-KDO2-lipid IVA + Acyl-carrier protein (R12193, EC 2.3.1.-). Catalysed by Kdo2-lipid IVA lauroyltransferase/acyltransferase: A4G17_06555.
- Acyl-[acyl-carrier protein] <=> Acyl phosphate. Acyl-[acyl-carrier protein] + Orthophosphate <=> Acyl phosphate + Acyl-carrier protein (R12240, EC 2.3.1.274). Catalysed by phosphate acyltransferase: A4G17_03635.
- Acyl-[acyl-carrier protein] + Malonyl-[acyl-carrier protein] <=> 3-Oxoacyl-[acyl-carrier protein] + CO2 + Acyl-carrier protein (R02768, EC 2.3.1.41). Catalysed by 3-oxoacyl-[acyl-carrier-protein] synthase I: A4G17_00520.

## Other genes on the map
- A4G17_02305: F0F1 ATP synthase subunit A [K02108]
- A4G17_02315: F0F1 ATP synthase subunit B [K02109]
- A4G17_02310: F0F1 ATP synthase subunit C [K02110]
- A4G17_02325: F0F1 ATP synthase subunit alpha [K02111; EC 7.1.2.2, 7.2.2.1]
- A4G17_02335: F0F1 ATP synthase subunit beta [K02112; EC 7.1.2.2, 7.2.2.1]
- A4G17_02320: ATP synthase F1 subunit delta [K02113]
- A4G17_02340: F0F1 ATP synthase subunit epsilon [K02114]
- A4G17_02330: F0F1 ATP synthase subunit gamma [K02115]
- A4G17_02240: fucose isomerase [K02431; EC 5.1.3.29]
- A4G17_01230: glucosamine-6-phosphate deaminase [K02564; EC 3.5.99.6]
- A4G17_01375: lipopolysaccharide heptosyltransferase 1 [K02841; EC 2.4.99.23]
- A4G17_01385: lipopolysaccharide heptosyltransferase II [K02843; EC 2.4.99.24]
- A4G17_00715: hypothetical protein [K02847; EC 2.4.99.26]
- A4G17_00400: cell division protein FtsI [K03587; EC 3.4.16.4]
- A4G17_07500: monofunctional biosynthetic peptidoglycan transglycosylase [K03814; EC 2.4.99.28]
- A4G17_03440: penicillin-binding protein 1B [K05365; EC 2.4.99.28, 3.4.16.4]
- A4G17_09820: penicillin-binding protein [K05366; EC 2.4.99.28, 3.4.16.4]
- A4G17_02615: penicillin-binding protein 2 [K05515; EC 3.4.16.4]
- A4G17_02600: serine-type D-Ala-D-Ala carboxypeptidase [K07258; EC 3.4.16.4]
- A4G17_06490: serine-type D-Ala-D-Ala carboxypeptidase [K07259; EC 3.4.16.4, 3.4.21.-]

## Modules complete in this genome
- Valine/isoleucine biosynthesis, pyruvate => valine / 2-oxobutanoate => isoleucine (M00019)
- Serine biosynthesis, glycerate-3P => serine (M00020)
- Cysteine biosynthesis, serine => cysteine (M00021)
- Shikimate pathway, phosphoenolpyruvate + erythrose-4P => chorismate (M00022)
- Tetrahydrofolate biosynthesis, GTP => THF (M00126)
- Fumarate reductase, prokaryotes (M00150)
- Histidine biosynthesis, PRPP => histidine (M00026)
- Ornithine biosynthesis, glutamate => ornithine (M00028)
- De novo purine biosynthesis, PRPP + glutamine => IMP (M00048)
- Adenine ribonucleotide biosynthesis, IMP => ADP,ATP (M00049)
- Guanine ribonucleotide biosynthesis, IMP => GDP,GTP (M00050)
- Pyrimidine ribonucleotide biosynthesis, UMP => UDP/UTP,CDP/CTP (M00052)
- Deoxyribonucleotide biosynthesis, ADP/GDP/CDP/UDP => dATP/dGTP/dCTP/dUTP (M00053)
- beta-Oxidation, acyl-CoA synthesis (M00086)
- KDO2-lipid A biosynthesis, Raetz pathway, LpxL-LpxM type (M00060)
- CMP-KDO biosynthesis, ribulose-5P => CMP-KDO (M00063)
- ADP-LDmanHep biosynthesis, sedoheptulose-7P => ADP-LDmanHep (M00064)
- Citrate cycle, first carbon oxidation, oxaloacetate => 2-oxoglutarate (M00010)
- Citrate cycle, second carbon oxidation, 2-oxoglutarate => oxaloacetate (M00011)
- Glycolysis, core module involving three-carbon compounds (M00002)
- Gluconeogenesis, oxaloacetate => fructose-6P (M00003)
- Pentose phosphate pathway (Pentose phosphate cycle) (M00004)
- PRPP biosynthesis, ribose-5P => PRPP (M00005)
- Pentose phosphate pathway, oxidative phase, glucose-6P => ribulose-5P (M00006)
- Ubiquinone biosynthesis, prokaryotes, chorismate (+ polyprenyl-PP) => ubiquinol (M00117)
- Pentose phosphate pathway, non-oxidative phase, fructose-6P => ribose-5P (M00007)
- Citrate cycle (TCA cycle, Krebs cycle) (M00009)
- Proline biosynthesis, glutamate => proline (M00015)
- Lysine biosynthesis, succinyl-DAP pathway, aspartate => lysine (M00016)
- Methionine biosynthesis, aspartate => homoserine => methionine (M00017)
- Threonine biosynthesis, aspartate => homoserine => threonine (M00018)
- Coenzyme A biosynthesis, pantothenate => CoA (M00120)
- Heme biosynthesis, plants and bacteria, glutamate => heme (M00121)
- Ascorbate degradation, ascorbate => D-xylulose-5P (M00550)
- Galactose degradation, Leloir pathway, galactose => alpha-D-glucose-1P (M00632)
- UDP-Gal biosynthesis, Gal => UDP-Gal (M00554)
- Isoleucine biosynthesis, threonine => 2-oxobutanoate => isoleucine (M00570)
- F-type ATPase, prokaryotes and chloroplasts (M00157)
- Phosphate acetyltransferase-acetate kinase pathway, acetyl-CoA => acetate (M00579)
- Leucine biosynthesis, 2-oxoisovalerate => 2-oxoisocaproate (M00432)
- Fatty acid biosynthesis, initiation (M00082)
- Fatty acid biosynthesis, elongation (M00083)
- CAM (Crassulacean acid metabolism), dark (M00168)
- Pyruvate oxidation, pyruvate => acetyl-CoA (M00307)
- Phosphatidylethanolamine (PE) biosynthesis, PA => PS => PE (M00093)
- Arginine biosynthesis, ornithine => arginine (M00844)
- Glycogen biosynthesis, glucose-1P => glycogen/starch (M00854)
- Lipoic acid biosynthesis, plants and bacteria, octanoyl-ACP => dihydrolipoyl-E2/H (M00881)
- Molybdenum cofactor biosynthesis, GTP => molybdenum cofactor (M00880)
- Pyrimidine deoxyribonucleotide biosynthesis, UDP => dTTP (M00938)
- Proline degradation, proline => glutamate (M00970)
- UDP-GlcNAc biosynthesis, prokaryotes, Fru-6P => UDP-GlcNAc (M00909)
- Thiamine salvage pathway, HMP/HET => TMP (M00899)
- UDP-MurNAc biosynthesis, Fru-6P => UDP-MurNAc (M00995)
- PreQ1 biosynthesis, GTP => 7-Aminomethyl-7-deazaguanine (M00988)
- UDP-ManNAcA biosynthesis, UDP-GlcNAc => UDP-ManNAcA (M01014)
- UDP-Galf biosynthesis, UDP-Glc => UDP-Galf (M01004)
- dTDP-D-Fuc4NAc biosynthesis, Glc-1P => dTDP-D-Fuc4NAc (M01025)

## Related pathways
- Glycolysis / Gluconeogenesis; Citrate cycle (TCA cycle); Pentose phosphate pathway; Pentose and glucuronate interconversions; Fructose and mannose metabolism; Galactose metabolism; Ascorbate and aldarate metabolism; Fatty acid biosynthesis; Fatty acid degradation; Ubiquinone and other terpenoid-quinone biosynthesis; Oxidative phosphorylation; Arginine biosynthesis; Purine metabolism; Pyrimidine metabolism; Alanine, aspartate and glutamate metabolism; Glycine, serine and threonine metabolism; Monobactam biosynthesis; Cysteine and methionine metabolism; Valine, leucine and isoleucine degradation; Valine, leucine and isoleucine biosynthesis; Lysine biosynthesis; Lysine degradation; Arginine and proline metabolism; Carbapenem biosynthesis; Histidine metabolism; Tyrosine metabolism; Phenylalanine metabolism; Benzoate degradation; Tryptophan metabolism; Phenylalanine, tyrosine and tryptophan biosynthesis; Novobiocin biosynthesis; Taurine and hypotaurine metabolism; Selenocompound metabolism; Cyanoamino acid metabolism; D-Amino acid metabolism; Glutathione metabolism; Starch and sucrose metabolism; Other glycan degradation; Amino sugar and nucleotide sugar metabolism; Streptomycin biosynthesis; Polyketide sugar unit biosynthesis; Acarbose and validamycin biosynthesis; Lipopolysaccharide biosynthesis; O-Antigen nucleotide sugar biosynthesis; O-Antigen repeat unit biosynthesis; Exopolysaccharide biosynthesis; Peptidoglycan biosynthesis; Teichoic acid biosynthesis; Glycerolipid metabolism; Inositol phosphate metabolism; Glycerophospholipid metabolism; Ether lipid metabolism; alpha-Linolenic acid metabolism; Sphingolipid metabolism; Pyruvate metabolism; Chloroalkane and chloroalkene degradation; Naphthalene degradation; Aminobenzoate degradation; Glyoxylate and dicarboxylate metabolism; Propanoate metabolism; Butanoate metabolism; C5-Branched dibasic acid metabolism; One carbon pool by folate; Methane metabolism; Carbon fixation by Calvin cycle; Other carbon fixation pathways; Thiamine metabolism; Riboflavin metabolism; Vitamin B6 metabolism; Nicotinate and nicotinamide metabolism; Pantothenate and CoA biosynthesis; Biotin metabolism; Lipoic acid metabolism; Folate biosynthesis; Porphyrin metabolism; Terpenoid backbone biosynthesis; Pinene, camphor and geraniol degradation; Nitrogen metabolism; Sulfur metabolism; Caprolactam degradation; Biosynthesis of various plant secondary metabolites; Biosynthesis of unsaturated fatty acids
